halo_keggmodel_1 (Halo-GEM): Propanoate metabolism
Organism: an organism that the file does not name
36 reactions and 68 genes.

reaction | equation | compartment | EC | gene rule | PMID
R00409: (2S,3R)-3-hydroxybutane-1,2,3-tricarboxylate pyruvate-lyase (succinate-forming) | (2S,3R)-3-Hydroxybutane-1,2,3-tricarboxylate ⇌ Pyruvate + Succinate | system | 4.1.3.30 | g3228 | -
R00907: L-Alanine:3-oxopropanoate aminotransferase | L-Alanine + 3-Oxopropanoate ⇌ Pyruvate + beta-Alanine | system | 2.6.1.18 | g2840 or g2210 or g1456 | -
R00908: beta-alanine:2-oxoglutarate aminotransferase | 2-Oxoglutarate + beta-Alanine ⇌ L-Glutamate + 3-Oxopropanoate | system | 2.6.1.19, 2.6.1.55 | g0505 or g1461 or g2668 or g1605 or g2840 or g2210 | -
R00705: 3-Oxopropanoate:NAD+ oxidoreductase (decarboxylating, CoA-acetylating) | NAD+ + CoA + 3-Oxopropanoate ⇌ NADH + CO2 + Acetyl-CoA + H+ | system | 1.2.1.18, 1.2.1.27 | g1455 or g1505 or g0884 or g0820 | -
R00238: Acetyl-CoA:acetyl-CoA C-acetyltransferase | 2 Acetyl-CoA ⇌ CoA + Acetoacetyl-CoA | system | 2.3.1.9 | g2299 or g3280 or g3298 or g2206 | -
R01359: acetoacetyl-CoA:acetate CoA-transferase | Acetate + Acetoacetyl-CoA ⇌ Acetyl-CoA + Acetoacetate | system | 2.8.3.8 | g2209 or g2208 or g3925 | -
R00706: 3-Oxopropanoate:NADP+ oxidoreductase (decarboxylating, CoA-acetylating) | NADP+ + CoA + 3-Oxopropanoate ⇌ NADPH + CO2 + Acetyl-CoA + H+ | system | 1.2.1.18 | g1455 or g1505 or g0884 or g0820 | -
R00742: acetyl-CoA:carbon-dioxide ligase (ADP-forming) | ATP + Acetyl-CoA + HCO3- ⇌ ADP + Orthophosphate + Malonyl-CoA | system | 6.4.1.2 | g0078 or g0255 or g0079 or g2476 or g3638 | -
R00405: Succinate:CoA ligase (ADP-forming) | ATP + CoA + Succinate ⇌ ADP + Orthophosphate + Succinyl-CoA | system | 6.2.1.5 | g3034 or g3035 | -
R00833: (R)-Methylmalonyl-CoA CoA-carbonylmutase | (R)-Methylmalonyl-CoA ⇌ Succinyl-CoA | system | 5.4.99.2 | g0963 | -
R00920: propanoate:CoA ligase (ADP-forming) | ATP + CoA + Propanoate ⇌ ADP + Orthophosphate + Propanoyl-CoA | system | 6.2.1.13 | g3843 | -
R00919: propanoyl-CoA:NADP+ 2-oxidoreductase; | NADP+ + Propanoyl-CoA ⇌ NADPH + H+ + Propenoyl-CoA | system | 1.3.1.84, 1.3.1.- | g0863 | -
R03045: 3-Hydroxypropionyl-CoA hydro-lyase | 3-Hydroxypropionyl-CoA ⇌ H2O + Propenoyl-CoA | system | 4.2.1.17, 4.2.1.116 | g3307 or g2965 or g1729 or g1628 or g2509 or g1178 or g0244 | -
R04432: propanoyl-CoA:electron-transfer flavoprotein 2,3-oxidoreductase | Propanoyl-CoA + Electron-transferring flavoprotein ⇌ Propenoyl-CoA + Reduced electron-transferring flavoprotein | system | 1.3.8.7 | g0245 or g3297 | -
R00921: propanoyl-CoA:phosphate propanoyltransferase | Orthophosphate + Propanoyl-CoA ⇌ CoA + Propanoyl phosphate | system | 2.3.1.8, 2.3.1.222 | g0105 or g2904 | -
R01353: ATP:propanoate phosphotransferase | ATP + Propanoate ⇌ ADP + Propanoyl phosphate | system | 2.7.2.1, 2.7.2.15 | g2905 or g0103 | -
R00926: Propionyladenylate:CoA propionyltransferase | CoA + Propionyladenylate ⇌ AMP + Propanoyl-CoA | system | 6.2.1.1, 6.2.1.17 | g3282 or g3782 or g1128 | -
R00931: propanoyl-CoA:oxaloacetate C-propanoyltransferase (thioester-hydrolysing, 1-carboxyethyl-forming); | CoA + 2-Methylcitrate ⇌ H2O + Oxaloacetate + Propanoyl-CoA | system | 2.3.3.5 | g3229 | -
R00935: (S)-Methylmalonate semialdehyde:NAD+ oxidoreductase (CoA-propanoylating) | NAD+ + CoA + (S)-Methylmalonate semialdehyde ⇌ NADH + CO2 + H+ + Propanoyl-CoA | system | 1.2.1.27 | g1455 or g1505 or g0884 or g0820 | -
R01199: 2-oxobutanoate:ferredoxin 2-oxidoreductase (CoA-propanoylating) | CO2 + 2 H+ + Propanoyl-CoA + 2 Reduced ferredoxin → CoA + 2-Oxobutanoate + 2 Oxidized ferredoxin | system | 1.2.7.1 | g0050 or g1223 or g1653 | -
R10996 | Thiamin diphosphate + 2-Oxobutanoate → CO2 + 2-(alpha-Hydroxypropyl)thiamine diphosphate | system | 1.2.4.4 | g3756 or g3757 | -
R10997 | Enzyme N6-(lipoyl)lysine + 2-(alpha-Hydroxypropyl)thiamine diphosphate → Thiamin diphosphate + Enzyme N6-(S-propyldihydrolipoyl)lysine | system | 1.2.4.4 | g3756 or g3757 | -
R10998: propanoyl-CoA:enzyme N6-(dihydrolipoyl)lysine S-propanoyltransferase | CoA + Enzyme N6-(S-propyldihydrolipoyl)lysine → Propanoyl-CoA + Enzyme N6-(dihydrolipoyl)lysine | system | 2.3.1.168 | g3758 | -
R01859: propanoyl-CoA:carbon-dioxide ligase (ADP-forming) | ATP + Propanoyl-CoA + HCO3- ⇌ ADP + Orthophosphate + (S)-Methylmalonyl-CoA | system | 6.4.1.3 | g0255 or g0079 or g0253 | -
R02765: Methylmalonyl-CoA epimerase | (R)-Methylmalonyl-CoA ⇌ (S)-Methylmalonyl-CoA | system | 5.1.99.1 | g3486 | -
R09097: propanal:NAD+ oxidoreductase (CoA-propanoylating) | NAD+ + CoA + Propanal ⇌ NADH + H+ + Propanoyl-CoA | system | 1.2.1.87 | g2371 | -
R07618: enzyme N6-(dihydrolipoyl)lysine:NAD+ oxidoreductase | NAD+ + Enzyme N6-(dihydrolipoyl)lysine ⇌ NADH + H+ + Enzyme N6-(lipoyl)lysine | system | 1.8.1.4 | g3033 or g2494 | -
R01016: glycerone-phosphate phosphate-lyase (methylglyoxal-forming) | Glycerone phosphate ⇌ Orthophosphate + Methylglyoxal | system | 4.2.3.3 | g3399 | -
R01354: ATP:propanoate adenylyltransferase | ATP + Propanoate ⇌ Diphosphate + Propionyladenylate | system | 6.2.1.1, 6.2.1.17 | g3282 or g3782 or g1128 | -
R02377: Propane-1,3-diol:NAD+ 1-oxidoreductase | NADH + H+ + Propanal → NAD+ + Propane-1-ol | system | 1.1.1.202 | g1556 | -
R03158: rxn02261 | CoA + 3-Hydroxypropanoate ⇌ H2O + 3-Hydroxypropionyl-CoA | system | 3.1.2.4 | g0244 | -
R04425: (2S,3R)-3-Hydroxybutane-1,2,3-tricarboxylate hydro-lyase | (2S,3R)-3-Hydroxybutane-1,2,3-tricarboxylate ⇌ H2O + (Z)-But-2-ene-1,2,3-tricarboxylate | system | 4.2.1.99 | g3688 or g3689 | -
R10702: propane,NADH:oxygen oxidoreductase (2-hydroxylating) | NADH + Oxygen + H+ + Propane → H2O + NAD+ + Propan-2-ol | system | 1.14.13.227 | g3586 or g1761 | -
R10703: propan-2-ol:NAD+ oxidoreductase | NAD+ + Propan-2-ol ⇌ NADH + H+ + Acetone | system | 1.1.1.- | g2914 or g1068 | -
R11263: (2S,3S)-2-hydroxybutane-1,2,3-tricarboxylate hydro-lyase (2-methyl-trans-aconitate forming) | 2-Methylcitrate → H2O + 2-Methyl-trans-aconitate | system | 4.2.1.117 | g1297 or g3230 | -
R11264 | 2-Methyl-trans-aconitate → (Z)-But-2-ene-1,2,3-tricarboxylate | system | 5.3.3.- | g3231 | -